Biosynthesis of secondary metabolites - Shewanella livingstonensis (part 2 of 3)
KEGG pathway slj01110
Organism: Shewanella livingstonensis (Prokaryotes > Bacteria > other Gammaproteobacteria > Shewanella)
Genes are placed on KEGG's reference pathway by orthology. The organism may not use every step.

[Phenylalanine biosynthesis, chorismate => phenylpyruvate => phenylalanine (module M00024, complete in this genome)]
Step 3: Phenylpyruvate <=> L-Phenylalanine. L-Phenylalanine + 2-Oxoglutarate <=> Phenylpyruvate + L-Glutamate (R00694, EC 2.6.1.1, 2.6.1.57, 2.6.1.9). Catalysed by aspartate aminotransferase: EGC82_10555; histidinol-phosphate aminotransferase: EGC82_13160; aromatic-amino-acid transaminase: EGC82_11455.

[Cysteine biosynthesis, serine => cysteine (module M00021, complete in this genome)]
Step 1: L-Serine <=> O-Acetyl-L-serine. L-Serine + Acetyl-CoA <=> O-Acetyl-L-serine + CoA (R00586, EC 2.3.1.30). Catalysed by serine O-acetyltransferase: cysE (EGC82_08955).
Step 2: O-Acetyl-L-serine + Hydrogen sulfide <=> L-Cysteine. O-Acetyl-L-serine + Hydrogen sulfide <=> L-Cysteine + Acetate (R00897, EC 2.5.1.47). Catalysed by cysteine synthase: EGC82_12175.

[C5 isoprenoid biosynthesis, non-mevalonate pathway (module M00096, partly present)]
Step 1: D-Glyceraldehyde 3-phosphate + Pyruvate <=> 1-Deoxy-D-xylulose 5-phosphate. Pyruvate + D-Glyceraldehyde 3-phosphate <=> 1-Deoxy-D-xylulose 5-phosphate + CO2 (R05636, EC 2.2.1.7). Catalysed by 1-deoxy-D-xylulose-5-phosphate synthase: EGC82_15820.
Step 2: 1-Deoxy-D-xylulose 5-phosphate <=> 2-C-Methyl-D-erythritol 4-phosphate. 2-C-Methyl-D-erythritol 4-phosphate + NADP+ <=> 1-Deoxy-D-xylulose 5-phosphate + NADPH + H+ (R05688, EC 1.1.1.267). Catalysed by 1-deoxy-D-xylulose-5-phosphate reductoisomerase: EGC82_14950.
Step 3: 2-C-Methyl-D-erythritol 4-phosphate <=> 4-(Cytidine 5'-diphospho)-2-C-methyl-D-erythritol. 2-C-Methyl-D-erythritol 4-phosphate + CTP <=> 4-(Cytidine 5'-diphospho)-2-C-methyl-D-erythritol + Diphosphate (R05633, EC 2.7.7.60). Catalysed by 2-C-methyl-D-erythritol 4-phosphate cytidylyltransferase: EGC82_06945.
Step 4: 4-(Cytidine 5'-diphospho)-2-C-methyl-D-erythritol <=> 2-Phospho-4-(cytidine 5'-diphospho)-2-C-methyl-D-erythritol. 4-(Cytidine 5'-diphospho)-2-C-methyl-D-erythritol + ATP <=> 2-Phospho-4-(cytidine 5'-diphospho)-2-C-methyl-D-erythritol + ADP (R05634, EC 2.7.1.148). Catalysed by 4-diphosphocytidyl-2-C-methyl-D-erythritol kinase: EGC82_17735.
Step 5: 2-Phospho-4-(cytidine 5'-diphospho)-2-C-methyl-D-erythritol <=> 2-C-Methyl-D-erythritol 2,4-cyclodiphosphate. 2-Phospho-4-(cytidine 5'-diphospho)-2-C-methyl-D-erythritol <=> 2-C-Methyl-D-erythritol 2,4-cyclodiphosphate + CMP (R05637, EC 4.6.1.12). Catalysed by 2-C-methyl-D-erythritol 2,4-cyclodiphosphate synthase: EGC82_06950.
Step 6: 2-C-Methyl-D-erythritol 2,4-cyclodiphosphate <=> 1-Hydroxy-2-methyl-2-butenyl 4-diphosphate. 2-C-Methyl-D-erythritol 2,4-cyclodiphosphate + 2 Reduced ferredoxin <=> 1-Hydroxy-2-methyl-2-butenyl 4-diphosphate + H2O + 2 Oxidized ferredoxin (R08689, EC 1.17.7.1). Catalysed by (E)-4-hydroxy-3-methylbut-2-enyl-diphosphate synthase: EGC82_07305. Alternatively: 1-Hydroxy-2-methyl-2-butenyl 4-diphosphate + H2O + Oxidized flavodoxin <=> 2-C-Methyl-D-erythritol 2,4-cyclodiphosphate + Reduced flavodoxin (R10859, EC 1.17.7.3). Catalysed by (E)-4-hydroxy-3-methylbut-2-enyl-diphosphate synthase: EGC82_07305.
Step 7: 1-Hydroxy-2-methyl-2-butenyl 4-diphosphate <=> Isopentenyl diphosphate. 1-Hydroxy-2-methyl-2-butenyl 4-diphosphate + 2 Reduced ferredoxin + 2 H+ <=> Isopentenyl diphosphate + 2 Oxidized ferredoxin + H2O (R05884, EC 1.17.7.4). Catalysed by 4-hydroxy-3-methylbut-2-en-1-yl diphosphate reductase: EGC82_16610.
Step 8: Isopentenyl diphosphate <=> Dimethylallyl diphosphate. Reaction R01123. No gene is listed for this step.

[Photorespiration (module M00532, partly present)]
Step 1: D-Ribulose 1,5-bisphosphate <=> 2-Phosphoglycolate + 3-Phospho-D-glycerate. Reaction R03140. No gene is listed for this step.
Step 2: 2-Phosphoglycolate <=> Glycolate. 2-Phosphoglycolate + H2O <=> Glycolate + Orthophosphate (R01334, EC 3.1.3.18). Catalysed by phosphoglycolate phosphatase: EGC82_03370, EGC82_13820.
Step 3: Glycolate + Oxygen <=> Glyoxylate + Hydrogen peroxide. Reaction R00475. No gene is listed for this step.
Step 4: Hydrogen peroxide <=> Oxygen. 2 Hydrogen peroxide <=> Oxygen + 2 H2O (R00009, EC 1.11.1.6). Catalysed by catalase: EGC82_00135.
Step 5: From the product of step 3: Glyoxylate + L-Glutamate <=> 2-Oxoglutarate + Glycine. Glycine + 2-Oxoglutarate <=> Glyoxylate + L-Glutamate (R00372, EC 2.6.1.44). Catalysed by alanine-glyoxylate transaminase / serine-glyoxylate transaminase / serine-pyruvate transaminase: EGC82_03620.
- Alternative to step 5: Glyoxylate => Glycine. L-Alanine + Glyoxylate <=> Pyruvate + Glycine (R00369, EC 2.6.1.44). Catalysed by alanine-glyoxylate transaminase / serine-glyoxylate transaminase / serine-pyruvate transaminase: EGC82_03620.
Step 6: Glycine <=> L-Serine. 5,10-Methylenetetrahydrofolate + Glycine + H2O <=> Tetrahydrofolate + L-Serine (R00945, EC 2.1.2.1). Catalysed by glycine hydroxymethyltransferase: EGC82_06840.
Step 7: L-Serine + Glyoxylate <=> Hydroxypyruvate + Glycine (R00588, EC 2.6.1.45). Catalysed by alanine-glyoxylate transaminase / serine-glyoxylate transaminase / serine-pyruvate transaminase: EGC82_03620.
Step 8: Hydroxypyruvate <=> D-Glycerate. D-Glycerate + NAD+ <=> Hydroxypyruvate + NADH + H+ (R01388, EC 1.1.1.29). Catalysed by glycerate dehydrogenase: EGC82_17440. Alternatively: D-Glycerate + NADP+ <=> Hydroxypyruvate + NADPH + H+ (R01392, EC 1.1.1.79). Catalysed by glyoxylate/succinic semialdehyde reductase: EGC82_19685.
Step 9: D-Glycerate <=> 3-Phospho-D-glycerate. Reaction R01514. No gene is listed for this step.
Step 10: From the product of step 7: Glycine <=> Ammonia. Glycine + Tetrahydrofolate + NAD+ <=> 5,10-Methylenetetrahydrofolate + Ammonia + CO2 + NADH + H+ (R01221, EC 1.4.1.27). Catalysed by glycine cleavage system P protein (glycine dehydrogenase): EGC82_05190; dihydrolipoyl dehydrogenase: lpdA (EGC82_02975); glycine cleavage system T protein (aminomethyltransferase): gcvT (EGC82_05180); glycine cleavage system H protein: gcvH (EGC82_05185).

[Lysine biosynthesis, DAP aminotransferase pathway, aspartate => lysine (module M00527, partly present)]
Step 1: L-Aspartate <=> 4-Phospho-L-aspartate. Reaction R00480 (lysC, EGC82_16705, EGC82_19570), as in step 1 of module M00018.
Step 2: 4-Phospho-L-aspartate <=> L-Aspartate 4-semialdehyde. Reaction R02291 (EGC82_14345), as in step 2 of module M00018.
Step 3: L-Aspartate 4-semialdehyde <=> (2S,4S)-4-Hydroxy-2,3,4,5-tetrahydrodipicolinate. L-Aspartate 4-semialdehyde + Pyruvate <=> (2S,4S)-4-Hydroxy-2,3,4,5-tetrahydrodipicolinate + H2O (R10147, EC 4.3.3.7). Catalysed by 4-hydroxy-tetrahydrodipicolinate synthase: EGC82_12245.
Step 4: (2S,4S)-4-Hydroxy-2,3,4,5-tetrahydrodipicolinate <=> 2,3,4,5-Tetrahydrodipicolinate. 2,3,4,5-Tetrahydrodipicolinate + NAD+ + H2O <=> (2S,4S)-4-Hydroxy-2,3,4,5-tetrahydrodipicolinate + NADH + H+ (R04198, EC 1.17.1.8). Catalysed by 4-hydroxy-tetrahydrodipicolinate reductase: EGC82_06555. Alternatively: 2,3,4,5-Tetrahydrodipicolinate + NADP+ + H2O <=> (2S,4S)-4-Hydroxy-2,3,4,5-tetrahydrodipicolinate + NADPH + H+ (R04199, EC 1.17.1.8). Catalysed by 4-hydroxy-tetrahydrodipicolinate reductase: EGC82_06555.
Step 5: 2,3,4,5-Tetrahydrodipicolinate <=> LL-2,6-Diaminoheptanedioate. Reaction R07613. No gene is listed for this step.
Step 6: LL-2,6-Diaminoheptanedioate <=> meso-2,6-Diaminoheptanedioate (R02735, EC 5.1.1.7). Catalysed by diaminopimelate epimerase: EGC82_03735.
Step 7: meso-2,6-Diaminoheptanedioate <=> L-Lysine. meso-2,6-Diaminoheptanedioate <=> L-Lysine + CO2 (R00451, EC 4.1.1.20). Catalysed by diaminopimelate decarboxylase: lysA (EGC82_03730).

[Siroheme biosynthesis, glutamyl-tRNA => siroheme (module M00846, partly present)]
Step 1: L-Glutamyl-tRNA(Glu) <=> (S)-4-Amino-5-oxopentanoate. Reaction R04109 (EGC82_17725), as in step 2 of module M00121.
Step 2: (S)-4-Amino-5-oxopentanoate <=> 5-Aminolevulinate. Reaction R02272 (hemL), as in step 3 of module M00121.
Step 3: 5-Aminolevulinate <=> Porphobilinogen. Reaction R00036 (hemB), as in step 4 of module M00121.
Step 4: Porphobilinogen <=> Hydroxymethylbilane. Reaction R00084 (EGC82_03710), as in step 5 of module M00121.
Step 5: Hydroxymethylbilane <=> Uroporphyrinogen III. Reaction R03165 (EGC82_03705), as in step 6 of module M00121.
Step 6: Uroporphyrinogen III <=> Precorrin 2. 2 S-Adenosyl-L-methionine + Uroporphyrinogen III <=> 2 S-Adenosyl-L-homocysteine + Precorrin 2 (R03194, EC 2.1.1.107). Catalysed by uroporphyrin-III C-methyltransferase: cobA (EGC82_05025), cobA (EGC82_11400), cobA (EGC82_13750); uroporphyrin-III C-methyltransferase: EGC82_03700.
Step 7: Precorrin 2 <=> Sirohydrochlorin. Precorrin 2 + NAD+ <=> Sirohydrochlorin + NADH + H+ (R03947, EC 1.3.1.76). Catalysed by precorrin-2 dehydrogenase: EGC82_15300.
Step 8: Sirohydrochlorin <=> Siroheme. Reaction R02864. No gene is listed for this step.

[Pantothenate biosynthesis, valine/L-aspartate => pantothenate (module M00119, partly present)]
Step 1: L-Valine <=> 3-Methyl-2-oxobutanoic acid. Reaction R01214 (EGC82_03555), as in step 5 of module M00019.
Step 2: 3-Methyl-2-oxobutanoic acid <=> 2-Dehydropantoate. 5,10-Methylenetetrahydrofolate + 3-Methyl-2-oxobutanoic acid + H2O <=> Tetrahydrofolate + 2-Dehydropantoate (R01226, EC 2.1.2.11). Catalysed by 3-methyl-2-oxobutanoate hydroxymethyltransferase: panB (EGC82_18715).
Step 3: 2-Dehydropantoate <=> (R)-Pantoate. (R)-Pantoate + NADP+ <=> 2-Dehydropantoate + NADPH + H+ (R02472, EC 1.1.1.169). Catalysed by 2-dehydropantoate 2-reductase: EGC82_05665, EGC82_17685.
Step 4: New starting compound: L-Aspartate <=> beta-Alanine. L-Aspartate <=> beta-Alanine + CO2 (R00489, EC 4.1.1.11). Catalysed by aspartate 1-decarboxylase: panP (EGC82_07970).
Step 5: (R)-Pantoate + beta-Alanine <=> Pantothenate. ATP + (R)-Pantoate + beta-Alanine <=> AMP + Diphosphate + Pantothenate (R02473, EC 6.3.2.1). Catalysed by pantoate--beta-alanine ligase: EGC82_18720.

[Trehalose biosynthesis, D-glucose-1P => trehalose (module M00565, partly present)]
Step 1: D-Glucose 1-phosphate <=> ADP-glucose. ATP + D-Glucose 1-phosphate <=> Diphosphate + ADP-glucose (R00948, EC 2.7.7.27). Catalysed by glucose-1-phosphate adenylyltransferase: glgC (EGC82_10360).
Step 2: ADP-glucose <=> Amylose. ADP-glucose + Amylose <=> ADP + Amylose (R02421, EC 2.4.1.21). Catalysed by starch synthase: EGC82_10365.
Step 3: Amylose <=> Starch (R02110, EC 2.4.1.18). Catalysed by 1,4-alpha-glucan branching enzyme: glgB (EGC82_10345).
Step 4: Starch <=> Maltodextrin. Starch + n H2O <=> (n+1) Maltodextrin (R11261, EC 3.2.1.68). Catalysed by isoamylase: glgX (EGC82_10350).
Step 5: Maltodextrin <=> 1-alpha-D-[(1->4)-alpha-D-Glucosyl](n-1)-alpha-D-glucopyranoside. Reaction R01824. No gene is listed for this step.
Step 6: 1-alpha-D-[(1->4)-alpha-D-Glucosyl](n-1)-alpha-D-glucopyranoside <=> alpha,alpha-Trehalose. Reaction R11256. No gene is listed for this step.

[Ornithine-ammonia cycle (module M00978, partly present)]
Step 1: Ammonia <=> L-Glutamine. ATP + L-Glutamate + Ammonia <=> ADP + Orthophosphate + L-Glutamine (R00253, EC 6.3.1.2). Catalysed by glutamine synthetase: EGC82_17230, EGC82_20855.
Step 2: L-Glutamine <=> Carbamoyl phosphate. 2 ATP + L-Glutamine + HCO3- + H2O <=> 2 ADP + Orthophosphate + L-Glutamate + Carbamoyl phosphate (R00575, EC 6.3.5.5). Catalysed by carbamoyl-phosphate synthase large subunit: EGC82_06565; carbamoyl-phosphate synthase small subunit: EGC82_06560.
Step 3: Carbamoyl phosphate <=> L-Citrulline. Carbamoyl phosphate + L-Ornithine <=> Orthophosphate + L-Citrulline (R01398, EC 2.1.3.3). Catalysed by ornithine carbamoyltransferase: EGC82_02180.
Step 4: L-Citrulline <=> N-(L-Arginino)succinate. ATP + L-Citrulline + L-Aspartate <=> AMP + Diphosphate + N-(L-Arginino)succinate (R01954, EC 6.3.4.5). Catalysed by argininosuccinate synthase: EGC82_02185.
Step 5: N-(L-Arginino)succinate <=> L-Arginine. Reaction R01086. No gene is listed for this step.
Step 6: L-Arginine <=> CO2 + Ammonia. Reaction R13308. No gene is listed for this step.

[C10-C20 isoprenoid biosynthesis, bacteria (module M00364, partly present)]
Step 1: Dimethylallyl diphosphate + Isopentenyl diphosphate <=> Geranyl diphosphate. Dimethylallyl diphosphate + Isopentenyl diphosphate <=> Diphosphate + Geranyl diphosphate (R01658, EC 2.5.1.1). Catalysed by farnesyl diphosphate synthase: EGC82_15815.
Step 2: Geranyl diphosphate + Isopentenyl diphosphate <=> trans,trans-Farnesyl diphosphate. Geranyl diphosphate + Isopentenyl diphosphate <=> Diphosphate + trans,trans-Farnesyl diphosphate (R02003, EC 2.5.1.10). Catalysed by farnesyl diphosphate synthase: EGC82_15815.
Step 3: trans,trans-Farnesyl diphosphate + Isopentenyl diphosphate <=> Geranylgeranyl diphosphate. Reaction R02061. No gene is listed for this step.

[Further reactions]
- 7,9,12-Octaketide intermediate 3 <=> Octaketide bicyclic intermediate. 7,9,12-Octaketide intermediate 3 <=> Octaketide bicyclic intermediate + H2O (R09305, EC 4.-.-.-). Catalysed by cyclase: EGC82_13465.
- 3-Oxo-OPC8-CoA <=> OPC6-CoA. OPC6-CoA + Acetyl-CoA <=> CoA + 3-Oxo-OPC8-CoA (R07891, EC 2.3.1.16). Catalysed by acetyl-CoA acyltransferase: EGC82_10885, fadA (EGC82_01175), fadI (EGC82_15210).
- 3-Oxo-OPC6-CoA <=> OPC4-CoA. OPC4-CoA + Acetyl-CoA <=> CoA + 3-Oxo-OPC6-CoA (R07895, EC 2.3.1.16). Catalysed by acetyl-CoA acyltransferase: EGC82_10885, fadA, fadI.
- 3-Oxo-OPC4-CoA <=> (+)-7-Isojasmonic acid CoA. (+)-7-Isojasmonic acid CoA + Acetyl-CoA <=> CoA + 3-Oxo-OPC4-CoA (R07899, EC 2.3.1.16). Catalysed by acetyl-CoA acyltransferase: EGC82_10885, fadA, fadI.
- Acetyl-CoA <=> Acetoacetyl-CoA. 2 Acetyl-CoA <=> CoA + Acetoacetyl-CoA (R00238, EC 2.3.1.16, 2.3.1.9). Catalysed by acetyl-CoA C-acetyltransferase: EGC82_10885, EGC82_14640; acetyl-CoA acyltransferase: EGC82_10885, fadA, fadI.
- trans-Anhydromevalonate 5-phosphate <=> Isopentenyl phosphate. trans-Anhydromevalonate 5-phosphate <=> Isopentenyl phosphate + CO2 (R12895, EC 4.1.1.126). Catalysed by flavin prenyltransferase: EGC82_04745.
- D-Mannose 6-phosphate <=> D-Mannose 1-phosphate (R01818, EC 5.4.2.8). Catalysed by phosphomannomutase: EGC82_10375.
- Anthraniloyl-CoA <=> 2-Methylquinolin-4-ol. Anthraniloyl-CoA + 2 Malonyl-CoA <=> 2-Methylquinolin-4-ol + 3 CO2 + 3 CoA (R12049, EC 2.3.1.-). Catalysed by acyl carrier protein: EGC82_13780, EGC82_20715, EGC82_20720.
- Indoleglycerol phosphate <=> Indole. Indoleglycerol phosphate <=> Indole + D-Glyceraldehyde 3-phosphate (R02340, EC 4.2.1.20). Catalysed by tryptophan synthase alpha chain: EGC82_14195; tryptophan synthase beta chain: trpB.
- L-Methionine <=> S-Adenosyl-L-methionine. Orthophosphate + Diphosphate + S-Adenosyl-L-methionine <=> ATP + L-Methionine + H2O (R00177, EC 2.5.1.6). Catalysed by S-adenosylmethionine synthetase: EGC82_18365.
- L-Tryptophan <=> 7-Chloro-L-tryptophan. L-Tryptophan + FADH2 + Cl- + Oxygen + H+ <=> 7-Chloro-L-tryptophan + FAD + 2 H2O (R09570, EC 1.14.19.9). Catalysed by tryptophan 7-halogenase: EGC82_00935, EGC82_11095, EGC82_11105, EGC82_12745, EGC82_14765, EGC82_14780.
- Prephenate <=> L-Arogenate. Oxaloacetate + L-Arogenate <=> L-Aspartate + Prephenate (R01731, EC 2.6.1.57). Catalysed by aromatic-amino-acid transaminase: EGC82_11455.
- L-Arogenate <=> L-Phenylalanine. L-Arogenate <=> L-Phenylalanine + H2O + CO2 (R00691, EC 4.2.1.51). Catalysed by chorismate mutase / prephenate dehydratase: EGC82_16740.
- L-Glutamate + L-Cysteine => gamma-L-Glutamyl-L-cysteine. ATP + L-Glutamate + L-Cysteine <=> ADP + Orthophosphate + gamma-L-Glutamyl-L-cysteine (R00894, EC 6.3.2.2). Catalysed by glutamate---cysteine ligase: EGC82_07065.
- trans,trans-Farnesyl diphosphate <=> di-trans,poly-cis-Undecaprenyl diphosphate. trans,trans-Farnesyl diphosphate + 8 Isopentenyl diphosphate <=> di-trans,poly-cis-Undecaprenyl diphosphate + 8 Diphosphate (R06447, EC 2.5.1.31). Catalysed by undecaprenyl diphosphate synthase: uppS (EGC82_14960).
- trans,trans-Farnesyl diphosphate <=> all-trans-Octaprenyl diphosphate. trans,trans-Farnesyl diphosphate + 5 Isopentenyl diphosphate <=> all-trans-Octaprenyl diphosphate + 5 Diphosphate (R09248, EC 2.5.1.90). Catalysed by octaprenyl-diphosphate synthase: EGC82_17545.
- Acyl-carrier protein + Malonyl-CoA <=> Malonyl-[acyl-carrier protein]. Malonyl-CoA + Acyl-carrier protein <=> CoA + Malonyl-[acyl-carrier protein] (R01626, EC 2.3.1.39). Catalysed by [acyl-carrier-protein] S-malonyltransferase: fabD (EGC82_13790).
- Acetate <=> Acetyl-CoA. ATP + Acetate + CoA <=> AMP + Diphosphate + Acetyl-CoA (R00235, EC 6.2.1.1). Catalysed by acetyl-CoA synthetase: acs (EGC82_13925).
- Propanoyl-CoA + Acetyl-CoA <=> 2-Methylacetoacetyl-CoA. Propanoyl-CoA + Acetyl-CoA <=> CoA + 2-Methylacetoacetyl-CoA (R00927, EC 2.3.1.16). Catalysed by acetyl-CoA acyltransferase: EGC82_10885, fadA, fadI.
- cis-beta-D-Glucosyl-2-hydroxycinnamate <=> cis-2-Hydroxycinnamate. cis-beta-D-Glucosyl-2-hydroxycinnamate + H2O <=> cis-2-Hydroxycinnamate + D-Glucose (R04998, EC 3.2.1.21). Catalysed by beta-glucosidase: EGC82_14735, EGC82_14790; beta-glucosidase: EGC82_14745.
- Malonyl-CoA <=> Dodecanoyl-[acyl-carrier protein]. Malonyl-CoA + Acetyl-CoA <=> Dodecanoyl-[acyl-carrier protein] (R11671). Catalysed by 3-oxoacyl-[acyl-carrier protein] reductase: fabG (EGC82_13785), EGC82_14610, fabG (EGC82_20785); [acyl-carrier-protein] S-malonyltransferase: fabD.
- L-Aspartate <=> Oxaloacetate. L-Aspartate + 2-Oxoglutarate <=> Oxaloacetate + L-Glutamate (R00355, EC 2.6.1.1). Catalysed by aspartate aminotransferase: EGC82_10555.
- Oxaloacetate <=> Phosphoenolpyruvate. ATP + Oxaloacetate <=> ADP + Phosphoenolpyruvate + CO2 (R00341, EC 4.1.1.49). Catalysed by phosphoenolpyruvate carboxykinase (ATP): EGC82_01655.
- Pyruvate <=> Phosphoenolpyruvate. ATP + Pyruvate + H2O <=> AMP + Phosphoenolpyruvate + Orthophosphate (R00199, EC 2.7.9.2). Catalysed by pyruvate, water dikinase: EGC82_09670.
- Pyruvate <=> Phosphoenolpyruvate. ATP + Pyruvate <=> ADP + Phosphoenolpyruvate (R00200, EC 2.7.1.40). Catalysed by pyruvate kinase: pyk (EGC82_12095).
- Pyruvate <=> Acetyl-CoA. Pyruvate + CoA + NAD+ <=> Acetyl-CoA + CO2 + NADH + H+ (R00209, EC 1.2.1.104). Catalysed by pyruvate dehydrogenase E1 component: aceE (EGC82_02965); dihydrolipoyl dehydrogenase: lpdA; pyruvate dehydrogenase E2 component (dihydrolipoyllysine-residue acetyltransferase): EGC82_02970.
- 4-Coumarate <=> 4-Hydroxystyrene. 4-Coumarate <=> 4-Hydroxystyrene + CO2 (R02952, EC 4.1.1.102). Catalysed by flavin prenyltransferase: EGC82_04745.
- Sinapyl alcohol <=> Syringyl lignin (R03919, EC 1.11.1.21). Catalysed by catalase-peroxidase: katG (EGC82_11990).
- L-Tyrosine <=> 3-(4-Hydroxyphenyl)pyruvate. L-Tyrosine + 2-Oxoglutarate <=> 3-(4-Hydroxyphenyl)pyruvate + L-Glutamate (R00734, EC 2.6.1.1, 2.6.1.57, 2.6.1.9). Catalysed by aspartate aminotransferase: EGC82_10555; histidinol-phosphate aminotransferase: EGC82_13160; aromatic-amino-acid transaminase: EGC82_11455.
- Coniferyl alcohol <=> Guaiacyl lignin (R02596, EC 1.11.1.21). Catalysed by catalase-peroxidase: katG.
- 4-Coumaryl alcohol <=> p-Hydroxyphenyl lignin (R04007, EC 1.11.1.21). Catalysed by catalase-peroxidase: katG.
- Dimethylallyl diphosphate <=> tRNA containing 6-isopentenyladenosine. Dimethylallyl diphosphate + tRNA adenine <=> Diphosphate + tRNA containing 6-isopentenyladenosine (R01122, EC 2.5.1.75). Catalysed by tRNA dimethylallyltransferase: miaA (EGC82_18875).
- Dimethylallyl diphosphate <=> 1-Hydroxy-2-methyl-2-butenyl 4-diphosphate. Dimethylallyl diphosphate + 2 Oxidized ferredoxin + H2O <=> 1-Hydroxy-2-methyl-2-butenyl 4-diphosphate + 2 Reduced ferredoxin + 2 H+ (R08210, EC 1.17.7.4). Catalysed by 4-hydroxy-3-methylbut-2-en-1-yl diphosphate reductase: EGC82_16610.
- L-Valine <=> 3-Methyl-2-oxobutanoic acid. L-Valine + Pyruvate <=> 3-Methyl-2-oxobutanoic acid + L-Alanine (R01215, EC 2.6.1.66). Catalysed by alanine-synthesizing transaminase: EGC82_12040.
- L-Valine <=> 3-Methyl-2-oxobutanoic acid. L-Valine + H2O + NAD+ <=> 3-Methyl-2-oxobutanoic acid + Ammonia + NADH + H+ (R01434, EC 1.4.1.9). Catalysed by leucine dehydrogenase: EGC82_09810.
- L-Isoleucine <=> (S)-3-Methyl-2-oxopentanoic acid. L-Isoleucine + NAD+ + H2O <=> (S)-3-Methyl-2-oxopentanoic acid + Ammonia + NADH + H+ (R02196, EC 1.4.1.9). Catalysed by leucine dehydrogenase: EGC82_09810.
- 2-Oxoglutarate <=> Succinyl-CoA. 2-Oxoglutarate + CoA + NAD+ <=> Succinyl-CoA + CO2 + NADH + H+ (R08549, EC 1.2.1.105). Catalysed by 2-oxoglutarate dehydrogenase E1 component: sucA (EGC82_09435); dihydrolipoyl dehydrogenase: lpdA; 2-oxoglutarate dehydrogenase E2 component (dihydrolipoamide succinyltransferase): odhB (EGC82_09440).
- L-Glutamate <=> 2-Oxoglutarate. 2 L-Glutamate + NADP+ <=> L-Glutamine + 2-Oxoglutarate + NADPH + H+ (R00114, EC 1.4.1.13). Catalysed by glutamate synthase (NADPH) large chain: EGC82_16935; glutamate synthase (NADPH) small chain: EGC82_16940.
- L-Glutamate <=> L-Glutamyl 5-phosphate. ATP + L-Glutamate <=> ADP + L-Glutamyl 5-phosphate (R00239, EC 2.7.2.11). Catalysed by glutamate 5-kinase: proB (EGC82_05465), EGC82_06515.
- L-Glutamate <=> N-Acetyl-L-glutamate. Acetyl-CoA + L-Glutamate <=> CoA + N-Acetyl-L-glutamate (R00259, EC 2.3.1.1). Catalysed by amino-acid N-acetyltransferase: EGC82_02690.
- N-Acetyl-L-glutamate <=> N-Acetyl-L-glutamate 5-phosphate. ATP + N-Acetyl-L-glutamate <=> ADP + N-Acetyl-L-glutamate 5-phosphate (R02649, EC 2.7.2.8). Catalysed by acetylglutamate kinase: argB (EGC82_02175).
- Uroporphyrinogen I <=> Coproporphyrinogen I. Uroporphyrinogen I <=> Coproporphyrinogen I + 4 CO2 (R04972, EC 4.1.1.37). Catalysed by uroporphyrinogen decarboxylase: EGC82_03925.
- Heme <=> Heme O. Heme + H2O + trans,trans-Farnesyl diphosphate <=> Heme O + Diphosphate (R07411, EC 2.5.1.141). Catalysed by heme o synthase: EGC82_00030, EGC82_02280.
- 3-Phospho-D-glycerate <=> 3-Phospho-D-glyceroyl phosphate. ATP + 3-Phospho-D-glycerate <=> ADP + 3-Phospho-D-glyceroyl phosphate (R01512, EC 2.7.2.3). Catalysed by phosphoglycerate kinase: EGC82_18350.
- 3-Phospho-D-glycerate <=> 3-Phosphonooxypyruvate. 3-Phospho-D-glycerate + NAD+ <=> 3-Phosphonooxypyruvate + NADH + H+ (R01513, EC 1.1.1.95). Catalysed by D-3-phosphoglycerate dehydrogenase / 2-oxoglutarate reductase: EGC82_04325.
- L-Serine <=> Pyruvate. L-Serine <=> Pyruvate + Ammonia (R00220, EC 4.3.1.17, 4.3.1.19). Catalysed by L-serine dehydratase: EGC82_13540, EGC82_17930; threonine dehydratase: ilvA (EGC82_03615).
- L-Serine <=> O-Phospho-L-serine. O-Phospho-L-serine + H2O <=> L-Serine + Orthophosphate (R00582, EC 3.1.3.3). Catalysed by phosphoserine phosphatase: serB (EGC82_06725).
- O-Phospho-L-serine <=> 3-Phosphonooxypyruvate. O-Phospho-L-serine + 2-Oxoglutarate <=> 3-Phosphonooxypyruvate + L-Glutamate (R04173, EC 2.6.1.52). Catalysed by phosphoserine aminotransferase: serC (EGC82_10535).
- L-Cystathionine <=> L-Homocysteine. L-Cystathionine + H2O <=> L-Homocysteine + Ammonia + Pyruvate (R01286, EC 4.4.1.13). Catalysed by cysteine-S-conjugate beta-lyase: EGC82_13395; cysteine-S-conjugate beta-lyase: EGC82_08845.
- L-Homocysteine <=> L-Methionine. 5-Methyltetrahydrofolate + L-Homocysteine <=> Tetrahydrofolate + L-Methionine (R00946, EC 2.1.1.13). Catalysed by 5-methyltetrahydrofolate--homocysteine methyltransferase: EGC82_06015.
- 2-(2'-Methylthio)ethylmalic acid <=> 3-(2'-Methylthio)ethylmalic acid (R08620, EC 4.2.1.170). Catalysed by 3-isopropylmalate/(R)-2-methylmalate dehydratase large subunit: leuC.
- 2-Oxo-5-methylthiopentanoic acid <=> Homomethionine. 2-Oxo-5-methylthiopentanoic acid + L-Amino acid <=> Homomethionine + 2-Oxo acid (R08622, EC 2.6.1.-). Catalysed by branched-chain amino acid aminotransferase: EGC82_03555.
- L-Homocysteine <=> L-Methionine. 5-Methyltetrahydropteroyltri-L-glutamate + L-Homocysteine <=> Tetrahydropteroyltri-L-glutamate + L-Methionine (R04405, EC 2.1.1.14). Catalysed by 5-methyltetrahydropteroyltriglutamate--homocysteine methyltransferase: EGC82_12345.
- D-Glycerate <=> 2-Phospho-D-glycerate. D-Glycerate + ATP <=> 2-Phospho-D-glycerate + ADP (R08572, EC 2.7.1.165). Catalysed by glycerate 2-kinase: EGC82_07975.
- 2-Phospho-D-glycerate <=> Phosphoenolpyruvate. 2-Phospho-D-glycerate <=> Phosphoenolpyruvate + H2O (R00658, EC 4.2.1.11). Catalysed by enolase 1/2/3: EGC82_06935.
- 2-Phospho-D-glycerate <=> 3-Phospho-D-glycerate (R01518, EC 5.4.2.11, 5.4.2.12). Catalysed by 2,3-bisphosphoglycerate-independent phosphoglycerate mutase: EGC82_00800; 2,3-bisphosphoglycerate-dependent phosphoglycerate mutase: EGC82_11405.
- Ammonia <=> L-Glutamine. L-Glutamine + H2O <=> L-Glutamate + Ammonia (R00256, EC 3.5.1.2, 6.3.5.5). Catalysed by glutaminase: EGC82_16505; carbamoyl-phosphate synthase large subunit: EGC82_06565; carbamoyl-phosphate synthase small subunit: EGC82_06560.
- L-Proline <=> (S)-1-Pyrroline-5-carboxylate. L-Proline + NAD+ <=> (S)-1-Pyrroline-5-carboxylate + NADH + H+ (R01248, EC 1.5.1.2). Catalysed by pyrroline-5-carboxylate reductase: EGC82_05455, EGC82_16460.
- L-Proline <=> (S)-1-Pyrroline-5-carboxylate. L-Proline + NADP+ <=> (S)-1-Pyrroline-5-carboxylate + NADPH + H+ (R01251, EC 1.5.1.2). Catalysed by pyrroline-5-carboxylate reductase: EGC82_05455, EGC82_16460.
- L-Proline <=> (S)-1-Pyrroline-5-carboxylate. L-Proline + Quinone <=> (S)-1-Pyrroline-5-carboxylate + Hydroquinone (R01253, EC 1.5.5.2). Catalysed by RHH-type transcriptional regulator, proline utilization regulon repressor / proline dehydrogenase / delta 1-pyrroline-5-carboxylate dehydrogenase: putA (EGC82_04375).
- ATP + Glycerol <=> ADP + sn-Glycerol 3-phosphate (R00847, EC 2.7.1.30). Catalysed by glycerol kinase: glpK (EGC82_02740).
- CDP-diacylglycerol <=> Phosphatidylserine. CDP-diacylglycerol + L-Serine <=> CMP + Phosphatidylserine (R01800, EC 2.7.8.8). Catalysed by CDP-diacylglycerol---serine O-phosphatidyltransferase: EGC82_11970.
- Phosphatidylserine <=> Phosphatidylethanolamine. Phosphatidylserine <=> Phosphatidylethanolamine + CO2 (R02055, EC 4.1.1.65). Catalysed by phosphatidylserine decarboxylase: psd (EGC82_18930).
- Phosphatidate <=> CDP-diacylglycerol. CTP + Phosphatidate <=> Diphosphate + CDP-diacylglycerol (R01799, EC 2.7.7.41). Catalysed by phosphatidate cytidylyltransferase: EGC82_14955.
